A KEGG organism pathway
Organism: Caminibacter mediatlanticus (Prokaryotes > Bacteria > Campylobacterota > Caminibacter) (part 4 of 5)
The steps and any description are KEGG's general ones. This genome's genes are matched to them by orthology.

Reaction sequence 54 (genes listed for only part of it)
(2) D-Mannose 6-phosphate <=> D-Mannose 1-phosphate (R01818, EC 5.4.2.8). Catalysed by phosphomannomutase / phosphoglucomutase: FE773_05130.
(3) D-Mannose 1-phosphate <=> GDP-mannose. GTP + D-Mannose 1-phosphate <=> Diphosphate + GDP-mannose (R00885, EC 2.7.7.13). Catalysed by mannose-1-phosphate guanylyltransferase: FE773_08565.
(4) GDP-mannose <=> GDP-4-dehydro-6-deoxy-D-mannose. Reaction R00888 (gmd), as in step 1 of reaction sequence 36.
(5) GDP-4-dehydro-6-deoxy-D-mannose <=> GDP-4-amino-4,6-dideoxy-alpha-D-mannose. Reaction R10460. No gene is listed for this step.

Reaction sequence 55 (genes listed for only part of it)
(1) 3-Phospho-D-glycerate <=> 3-Phosphonooxypyruvate. 3-Phospho-D-glycerate + NAD+ <=> 3-Phosphonooxypyruvate + NADH + H+ (R01513, EC 1.1.1.95). Catalysed by D-3-phosphoglycerate dehydrogenase / 2-oxoglutarate reductase: FE773_06250.
(2) 3-Phosphonooxypyruvate <=> O-Phospho-L-serine. Reaction R04173. No gene is listed for this step.
(3) O-Phospho-L-serine <=> L-Serine. O-Phospho-L-serine + H2O <=> L-Serine + Orthophosphate (R00582, EC 3.1.3.3). Catalysed by phosphoserine phosphatase: serB (FE773_04500).

Reaction sequence 56 (genes listed for only part of it)
(1) Dimethylallyl diphosphate + Isopentenyl diphosphate <=> Geranyl diphosphate. Dimethylallyl diphosphate + Isopentenyl diphosphate <=> Diphosphate + Geranyl diphosphate (R01658, EC 2.5.1.1). Catalysed by farnesyl diphosphate synthase: FE773_01625.
(2) Geranyl diphosphate + Isopentenyl diphosphate <=> trans,trans-Farnesyl diphosphate. Geranyl diphosphate + Isopentenyl diphosphate <=> Diphosphate + trans,trans-Farnesyl diphosphate (R02003, EC 2.5.1.10). Catalysed by farnesyl diphosphate synthase: FE773_01625.
(3) trans,trans-Farnesyl diphosphate + Isopentenyl diphosphate <=> Geranylgeranyl diphosphate. Reaction R02061. No gene is listed for this step.

Reaction sequence 57 (genes listed for only part of it)
(1) L-Arginine <=> Agmatine. L-Arginine <=> Agmatine + CO2 (R00566, EC 4.1.1.19). Catalysed by arginine decarboxylase: speA (FE773_04445).
(2) Agmatine <=> Putrescine. Reaction R01157. No gene is listed for this step.
(3) New starting compound: S-Adenosyl-L-methionine <=> S-Adenosylmethioninamine. Reaction R00178. No gene is listed for this step.
(4) S-Adenosylmethioninamine + Putrescine <=> Spermidine. S-Adenosylmethioninamine + Putrescine <=> 5'-Methylthioadenosine + Spermidine (R01920, EC 2.5.1.16). Catalysed by spermidine synthase: FE773_01100.

Reaction sequence 58 (genes listed for only part of it)
(1) alpha-D-Glucose <=> alpha-D-Glucose 6-phosphate. Reaction R01786 or R02189. No gene is listed for this step.
(2) alpha-D-Glucose 6-phosphate <=> D-Glucose 1-phosphate. D-Glucose 1-phosphate <=> alpha-D-Glucose 6-phosphate (R00959, EC 5.4.2.2). Catalysed by phosphomannomutase / phosphoglucomutase: FE773_05130.
(3) D-Glucose 1-phosphate <=> UDP-glucose. UTP + D-Glucose 1-phosphate <=> Diphosphate + UDP-glucose (R00289, EC 2.7.7.9). Catalysed by UTP--glucose-1-phosphate uridylyltransferase: galU (FE773_01670).

Further reactions
- 2-Oxoglutarate <=> L-Glutamate. L-Glutamate + NADP+ + H2O <=> 2-Oxoglutarate + Ammonia + NADPH + H+ (R00248, EC 1.4.1.13). Catalysed by glutamate synthase (NADPH) large chain: gltB (FE773_02210); glutamate synthase (NADPH) small chain: FE773_06910.
- D-Erythrose 4-phosphate + Glycerone phosphate <=> Sedoheptulose 1,7-bisphosphate. Sedoheptulose 1,7-bisphosphate <=> Glycerone phosphate + D-Erythrose 4-phosphate (R01829, EC 4.1.2.13). Catalysed by fructose-bisphosphate aldolase, class II: fbaA.
- L-Methionine <=> S-Adenosyl-L-methionine. Orthophosphate + Diphosphate + S-Adenosyl-L-methionine <=> ATP + L-Methionine + H2O (R00177, EC 2.5.1.6). Catalysed by S-adenosylmethionine synthetase: FE773_08130.
- 5'-Methylthioadenosine <=> 5-Methylthio-D-ribose. 5'-Methylthioadenosine + H2O <=> Adenine + 5-Methylthio-D-ribose (R01401, EC 3.2.2.9). Catalysed by adenosylhomocysteine/aminodeoxyfutalosine nucleosidase: FE773_04290.
- trans-Anhydromevalonate 5-phosphate <=> Isopentenyl phosphate. trans-Anhydromevalonate 5-phosphate <=> Isopentenyl phosphate + CO2 (R12895, EC 4.1.1.126). Catalysed by flavin prenyltransferase: FE773_06780.
- alpha-D-Glucose 6-phosphate <=> beta-D-Glucose 6-phosphate (R02739, EC 5.3.1.9). Catalysed by glucose-6-phosphate isomerase: FE773_06010.
- 2-Phosphoglycolate <=> Glycolate. 2-Phosphoglycolate + H2O <=> Glycolate + Orthophosphate (R01334, EC 3.1.3.18). Catalysed by phosphoglycolate phosphatase: FE773_00290.
- Glycolate + Oxygen <=> Glyoxylate + Hydrogen peroxide (R00475, EC 1.1.3.15). Catalysed by glycolate dehydrogenase FAD-linked subunit: FE773_06830; glycolate dehydrogenase iron-sulfur subunit: FE773_03935.
- D-Ribulose 1-phosphate <=> Glycerone phosphate. D-Ribulose 1-phosphate <=> Glycerone phosphate + Glycolaldehyde (R12696, EC 4.1.2.17). Catalysed by L-fuculose-phosphate aldolase: FE773_06590.
- 1-Deoxy-D-xylulose 5-phosphate + Iminoglycine + Thiocarboxy-[sulfur-carrier protein] <=> 2-[(2R,5Z)-2-Carboxy-4-methylthiazol-5(2H)-ylidene]ethyl phosphate. 1-Deoxy-D-xylulose 5-phosphate + Iminoglycine + Thiocarboxy-[sulfur-carrier protein] <=> 2-[(2R,5Z)-2-Carboxy-4-methylthiazol-5(2H)-ylidene]ethyl phosphate + Sulfur-carrier protein + 2 H2O (R10247, EC 2.8.1.10). Catalysed by thiazole synthase: FE773_00575.
- Demethylmenaquinol <=> Menaquinol. Demethylmenaquinol + S-Adenosyl-L-methionine <=> Menaquinol + S-Adenosyl-L-homocysteine (R09736, EC 2.1.1.163). Catalysed by demethylmenaquinone methyltransferase / 2-methoxy-6-polyprenyl-1,4-benzoquinol methylase: ubiE (FE773_04275), FE773_08615.
- 4-Hydroxybenzoate + all-trans-Polyprenyl diphosphate <=> 4-Hydroxy-3-polyprenylbenzoate. all-trans-Polyprenyl diphosphate + 4-Hydroxybenzoate <=> 4-Hydroxy-3-polyprenylbenzoate + Diphosphate (R05000, EC 2.5.1.39). Catalysed by 4-hydroxybenzoate polyprenyltransferase: FE773_02940.
- 4-Hydroxy-3-polyprenylbenzoate <=> 2-Polyprenylphenol. 2-Polyprenylphenol + CO2 <=> 4-Hydroxy-3-polyprenylbenzoate (R04985, EC 4.1.1.98). Catalysed by 4-hydroxy-3-polyprenylbenzoate decarboxylase: FE773_07035; flavin prenyltransferase: FE773_06780.
- 2-Methoxy-6-all-trans-polyprenyl-1,4-benzoquinol <=> 5-Methoxy-2-methyl-3-(all-trans-polyprenyl)benzene-1,4-diol. S-Adenosyl-L-methionine + 2-Methoxy-6-all-trans-polyprenyl-1,4-benzoquinol <=> S-Adenosyl-L-homocysteine + 5-Methoxy-2-methyl-3-(all-trans-polyprenyl)benzene-1,4-diol (R09737, EC 2.1.1.201). Catalysed by demethylmenaquinone methyltransferase / 2-methoxy-6-polyprenyl-1,4-benzoquinol methylase: ubiE, FE773_08615.
- (Z)-But-2-ene-1,2,3-tricarboxylate <=> (2S,3R)-3-Hydroxybutane-1,2,3-tricarboxylate. (2S,3R)-3-Hydroxybutane-1,2,3-tricarboxylate <=> (Z)-But-2-ene-1,2,3-tricarboxylate + H2O (R04425, EC 4.2.1.99). Catalysed by aconitate hydratase 2 / 2-methylisocitrate dehydratase: acnB.
- L-Leucine <=> 4-Methyl-2-oxopentanoate. L-Leucine + 2-Oxoglutarate <=> 4-Methyl-2-oxopentanoate + L-Glutamate (R01090, EC 2.6.1.42). Catalysed by branched-chain amino acid aminotransferase: FE773_02235.
- Oxaloacetate <=> L-Aspartate. L-Aspartate + 2-Oxoglutarate <=> Oxaloacetate + L-Glutamate (R00355, EC 2.6.1.1). Catalysed by aspartate aminotransferase: FE773_06805.
- Coenzyme M 7-mercaptoheptanoylthreonine-phosphate heterodisulfide <=> Coenzyme B + Coenzyme M. Coenzyme B + Coenzyme M + 2 Reduced ferredoxin + 2 CO2 + 2 H+ <=> Coenzyme M 7-mercaptoheptanoylthreonine-phosphate heterodisulfide + 2 Oxidized ferredoxin + 2 Formate (R11944, EC 1.8.98.6). Catalysed by formate dehydrogenase (coenzyme F420) alpha subunit: FE773_08405.
- Anthraniloyl-CoA <=> 2-Methylquinolin-4-ol. Anthraniloyl-CoA + 2 Malonyl-CoA <=> 2-Methylquinolin-4-ol + 3 CO2 + 3 CoA (R12049, EC 2.3.1.-). Catalysed by acyl carrier protein: acpP (FE773_07835).
- Indoleglycerol phosphate <=> Indole. Indoleglycerol phosphate <=> Indole + D-Glyceraldehyde 3-phosphate (R02340, EC 4.2.1.20). Catalysed by tryptophan synthase alpha chain: trpA; tryptophan synthase beta chain: trpB.
- Hydroxylamine <=> Nitrite. Hydroxylamine + H2O + 4 Ferricytochrome c <=> Nitrite + 4 Ferrocytochrome c + 5 H+ (R10164, EC 1.7.2.6). Catalysed by hydroxylamine dehydrogenase: FE773_03965.
- Acetate <=> Acetyl-CoA. ATP + Acetate + CoA <=> AMP + Diphosphate + Acetyl-CoA (R00235, EC 6.2.1.1). Catalysed by acetyl-CoA synthetase: acs (FE773_05610).
- CO2 <=> CO. CO + H2O + 2 Oxidized ferredoxin <=> CO2 + 2 Reduced ferredoxin + 2 H+ (R07157, EC 1.2.7.4). Catalysed by anaerobic carbon-monoxide dehydrogenase iron sulfur subunit: FE773_06920.
- CO2 <=> Formate. CO2 + Hydrogen <=> Formate (R12754, EC 1.17.98.5). Catalysed by formate dehydrogenase (hydrogenase) / hydrogen-dependent carbon dioxide reductase: FE773_08315.
- O-Phospho-4-hydroxy-L-threonine <=> 2-Amino-3-oxo-4-phosphonooxybutyrate. O-Phospho-4-hydroxy-L-threonine + NAD+ <=> 2-Amino-3-oxo-4-phosphonooxybutyrate + NADH + H+ (R05681, EC 1.1.1.262). Catalysed by 4-hydroxythreonine-4-phosphate dehydrogenase: FE773_05210.
- 2-Amino-3-oxo-4-phosphonooxybutyrate <=> 3-Amino-2-oxopropyl phosphate. 2-Amino-3-oxo-4-phosphonooxybutyrate <=> 3-Amino-2-oxopropyl phosphate + CO2 (R07406, EC 1.1.1.262). Catalysed by 4-hydroxythreonine-4-phosphate dehydrogenase: FE773_05210.
- 3-Amino-2-oxopropyl phosphate <=> Pyridoxine phosphate. 3-Amino-2-oxopropyl phosphate + 1-Deoxy-D-xylulose 5-phosphate <=> Pyridoxine phosphate + Orthophosphate + 2 H2O (R05838, EC 2.6.99.2). Catalysed by pyridoxine 5-phosphate synthase: FE773_05295.
- IMP <=> Inosine. IMP + H2O <=> Inosine + Orthophosphate (R01126, EC 3.1.3.5). Catalysed by 5'/3'-nucleotidase: surE (FE773_06535); 5'-nucleotidase / UDP-sugar diphosphatase: FE773_00540.
- AMP <=> Adenosine. AMP + H2O <=> Adenosine + Orthophosphate (R00183, EC 3.1.3.5). Catalysed by 5'/3'-nucleotidase: surE; 5'-nucleotidase / UDP-sugar diphosphatase: FE773_00540.
- L-Threonine <=> 2-Oxobutanoate. L-Threonine <=> 2-Oxobutanoate + Ammonia (R00996, EC 4.3.1.19). Catalysed by threonine dehydratase: FE773_07200.
- S-Adenosyl-L-homocysteine <=> S-Ribosyl-L-homocysteine. S-Adenosyl-L-homocysteine + H2O <=> S-Ribosyl-L-homocysteine + Adenine (R00194, EC 3.2.2.9). Catalysed by adenosylhomocysteine/aminodeoxyfutalosine nucleosidase: FE773_04290.
- S-Ribosyl-L-homocysteine <=> L-Homocysteine. S-Ribosyl-L-homocysteine <=> (S)-4,5-Dihydroxypentane-2,3-dione + L-Homocysteine (R01291, EC 4.4.1.21). Catalysed by S-ribosylhomocysteine lyase: luxS (FE773_03165).
- 7,8-Dihydroneopterin 3'-triphosphate <=> 6-Pyruvoyltetrahydropterin. 7,8-Dihydroneopterin 3'-triphosphate <=> 6-Pyruvoyltetrahydropterin + Triphosphate (R04286, EC 4.2.3.12). Catalysed by 6-pyruvoyltetrahydropterin/6-carboxytetrahydropterin synthase: FE773_02565.
- 6-Amino-6-deoxyfutalosine <=> Futalosine. 6-Amino-6-deoxyfutalosine + H2O <=> Futalosine + Ammonia (R10695, EC 3.5.4.40). Catalysed by aminodeoxyfutalosine deaminase: FE773_03885.
- Ammonia <=> L-Glutamine. ATP + L-Glutamate + Ammonia <=> ADP + Orthophosphate + L-Glutamine (R00253, EC 6.3.1.2). Catalysed by glutamine synthetase: glnA (FE773_08005).
- (2R)-3-Sulfolactate <=> 3-Sulfopyruvate. (2R)-3-Sulfolactate + NAD+ <=> 3-Sulfopyruvate + NADH + H+ (R07136, EC 1.1.1.37). Catalysed by malate dehydrogenase: FE773_05160.
- Nitrate <=> Nitrite. 2 Ferrocytochrome + Nitrate <=> 2 Ferricytochrome + Nitrite + H2O (R03071, EC 1.9.6.1). Catalysed by nitrate reductase (cytochrome): napA.
- L-Serine <=> Pyruvate. L-Serine <=> Pyruvate + Ammonia (R00220, EC 4.3.1.19). Catalysed by threonine dehydratase: FE773_07200.
- 8-Amino-7-(carboxyamino)nonanoate <=> Dethiobiotin. 8-Amino-7-(carboxyamino)nonanoate + ATP <=> Dethiobiotin + ADP + Orthophosphate (R12934, EC 6.3.3.3). Catalysed by dethiobiotin synthetase: bioD.
- 1D-myo-Inositol 3-phosphate <=> myo-Inositol. 1D-myo-Inositol 3-phosphate + H2O <=> myo-Inositol + Orthophosphate (R01187, EC 3.1.3.25). Catalysed by myo-inositol-1(or 4)-monophosphatase: FE773_01015, FE773_05750.
- (S)-Malate <=> Pyruvate + CO2. (S)-Malate + NADP+ <=> Pyruvate + CO2 + NADPH + H+ (R00216, EC 1.1.1.40). Catalysed by malate dehydrogenase (oxaloacetate-decarboxylating)(NADP+): FE773_06125.
- Sulfate <=> Adenylyl sulfate. ATP + Sulfate <=> Diphosphate + Adenylyl sulfate (R00529, EC 2.7.7.4). Catalysed by sulfate adenylyltransferase subunit 1: cysN (FE773_05795); sulfate adenylyltransferase subunit 2: cysD (FE773_05790); sulfate adenylyltransferase: FE773_04355.
- Adenylyl sulfate <=> 3'-Phosphoadenylyl sulfate. ATP + Adenylyl sulfate <=> ADP + 3'-Phosphoadenylyl sulfate (R00509, EC 2.7.1.25). Catalysed by adenylylsulfate kinase: cysC (FE773_05800), cysC (FE773_05805).
- UDP-alpha-D-galactose <=> UDP-glucose. UDP-glucose <=> UDP-alpha-D-galactose (R00291, EC 5.1.3.2). Catalysed by UDP-glucose 4-epimerase: galE (FE773_01665).
- 1-Acyl-sn-glycerol 3-phosphate <=> Phosphatidate. Phosphatidate + CoA <=> 1-Acyl-sn-glycerol 3-phosphate + Acyl-CoA (R02241, EC 2.3.1.51). Catalysed by 1-acyl-sn-glycerol-3-phosphate acyltransferase: FE773_04730.
- (S)-1-Pyrroline-5-carboxylate <=> L-Proline. L-Proline + NAD+ <=> (S)-1-Pyrroline-5-carboxylate + NADH + H+ (R01248, EC 1.5.1.2). Catalysed by pyrroline-5-carboxylate reductase: proC.
- GMP <=> Guanosine. GMP + H2O <=> Guanosine + Orthophosphate (R01227, EC 3.1.3.5). Catalysed by 5'/3'-nucleotidase: surE; 5'-nucleotidase / UDP-sugar diphosphatase: FE773_00540.
- 4-Amino-5-hydroxymethyl-2-methylpyrimidine diphosphate + 4-Methyl-5-(2-phosphooxyethyl)thiazole <=> Thiamin monophosphate. 4-Amino-5-hydroxymethyl-2-methylpyrimidine diphosphate + 4-Methyl-5-(2-phosphooxyethyl)thiazole <=> Diphosphate + Thiamin monophosphate (R03223, EC 2.5.1.3). Catalysed by thiamine-phosphate pyrophosphorylase: FE773_01025, FE773_02650.
- Prephenate <=> Phenylpyruvate. Prephenate <=> Phenylpyruvate + H2O + CO2 (R01373, EC 4.2.1.51). Catalysed by chorismate mutase / prephenate dehydratase: pheA.
- Phenylpyruvate <=> L-Phenylalanine. L-Phenylalanine + 2-Oxoglutarate <=> Phenylpyruvate + L-Glutamate (R00694, EC 2.6.1.1, 2.6.1.9). Catalysed by aspartate aminotransferase: FE773_06805; histidinol-phosphate aminotransferase: FE773_04545.
- L-Arogenate <=> L-Phenylalanine. L-Arogenate <=> L-Phenylalanine + H2O + CO2 (R00691, EC 4.2.1.51). Catalysed by chorismate mutase / prephenate dehydratase: pheA.
- D-Glucose 1-phosphate <=> D-Glucose 6-phosphate (R08639, EC 5.4.2.2). Catalysed by phosphomannomutase / phosphoglucomutase: FE773_05130.
- UDP-N-acetyl-alpha-D-glucosamine <=> UDP-N-acetyl-D-mannosamine (R00420, EC 5.1.3.14). Catalysed by UDP-N-acetylglucosamine 2-epimerase (non-hydrolysing): FE773_01780.
- Hexadecanoic acid <=> Palmitoyl-CoA. ATP + Hexadecanoic acid + CoA <=> AMP + Palmitoyl-CoA + Diphosphate (R01280, EC 6.2.1.3). Catalysed by long-chain-fatty-acid---CoA ligase: FE773_08180.
- Ubiquinone + NADH + H+ => Ubiquinol + NAD+. Ubiquinone + NADH + H+ + 4 H+ <=> Ubiquinol + NAD+ + 4 H+ (R11945, EC 7.1.1.2). Catalysed by NADH-quinone oxidoreductase subunit A: FE773_02880; NADH-quinone oxidoreductase subunit B: FE773_02885; NADH-quinone oxidoreductase subunit C: FE773_06930; NADH-quinone oxidoreductase subunit F: FE773_04080; NADH-quinone oxidoreductase subunit H: FE773_02895; NADH-quinone oxidoreductase subunit I: FE773_02900; NADH-quinone oxidoreductase subunit J: FE773_02905; NADH-quinone oxidoreductase subunit K: FE773_02910; NADH-quinone oxidoreductase subunit L: FE773_02915; NADH-quinone oxidoreductase subunit M: FE773_02920; NADH-quinone oxidoreductase subunit N: FE773_02925; NADH-quinone oxidoreductase subunit C/D: FE773_02890.
- D-Ribose 5-phosphate <=> 5-Phospho-alpha-D-ribose 1-diphosphate. ATP + D-Ribose 5-phosphate <=> AMP + 5-Phospho-alpha-D-ribose 1-diphosphate (R01049, EC 2.7.6.1). Catalysed by ribose-phosphate pyrophosphokinase: FE773_04325.
- Hydrogen sulfide <=> Sulfur. Hydrogen sulfide + 2 Ferricytochrome c <=> Sulfur + 2 Ferrocytochrome c + 2 H+ (R09499, EC 1.8.2.3). Catalysed by sulfide dehydrogenase [flavocytochrome c] flavoprotein chain: FE773_02515; cytochrome subunit of sulfide dehydrogenase: FE773_03960.
- Malonyl-[acyl-carrier protein] + Hexadecanoyl-[acp] <=> 3-Oxostearoyl-[acp]. Hexadecanoyl-[acp] + Malonyl-[acyl-carrier protein] <=> 3-Oxostearoyl-[acp] + Acyl-carrier protein + CO2 (R07762, EC 2.3.1.179). Catalysed by 3-oxoacyl-[acyl-carrier-protein] synthase II: FE773_07830.
- 3-Oxostearoyl-[acp] <=> (3R)-3-Hydroxyoctadecanoyl-[acyl-carrier protein]. 3-Oxostearoyl-[acp] + NADPH + H+ <=> (3R)-3-Hydroxyoctadecanoyl-[acyl-carrier protein] + NADP+ (R07763, EC 1.1.1.100). Catalysed by 3-oxoacyl-[acyl-carrier protein] reductase: fabG.
- (3R)-3-Hydroxyoctadecanoyl-[acyl-carrier protein] <=> (2E)-Octadecenoyl-[acp]. (3R)-3-Hydroxyoctadecanoyl-[acyl-carrier protein] <=> (2E)-Octadecenoyl-[acp] + H2O (R07764, EC 2.3.1.-, 4.2.1.-). Catalysed by 3-hydroxyacyl-[acyl-carrier-protein] dehydratase: fabZ.
- (2E)-Octadecenoyl-[acp] <=> Octadecanoyl-[acyl-carrier protein]. (2E)-Octadecenoyl-[acp] + NADH + H+ <=> Octadecanoyl-[acyl-carrier protein] + NAD+ (R07765, EC 1.3.1.9). Catalysed by enoyl-[acyl-carrier protein] reductase I: fabI.
- CoA <=> Acyl-carrier protein. CoA + Apo-[acyl-carrier protein] <=> Adenosine 3',5'-bisphosphate + Acyl-carrier protein (R01625, EC 2.7.8.7). Catalysed by holo-[acyl-carrier protein] synthase: FE773_05705.
- L-Glutamate <=> L-Glutamine. L-Glutamine + H2O <=> L-Glutamate + Ammonia (R00256, EC 3.5.1.2, 6.3.5.5). Catalysed by carbamoyl-phosphate synthase large subunit: carB, FE773_04890; carbamoyl-phosphate synthase small subunit: carA; phosphoribosylformylglycinamidine synthase subunit PurQ / glutaminase: purQ.
- 2-Oxoglutaramate <=> 2-Oxoglutarate. 2-Oxoglutaramate + H2O <=> 2-Oxoglutarate + Ammonia (R00269, EC 3.5.1.3). Catalysed by omega-amidase: FE773_00770, FE773_04285.
- L-Glutamate <=> D-Glutamate (R00260, EC 5.1.1.3). Catalysed by glutamate racemase: FE773_07900.
- 2-Oxoglutarate <=> L-Glutamate. 2 L-Glutamate + NADP+ <=> L-Glutamine + 2-Oxoglutarate + NADPH + H+ (R00114, EC 1.4.1.13). Catalysed by glutamate synthase (NADPH) large chain: gltB; glutamate synthase (NADPH) small chain: FE773_06910.
- 2-Oxoglutarate <=> L-Glutamate. L-Glutamate + NAD+ + H2O <=> 2-Oxoglutarate + Ammonia + NADH + H+ (R00243, EC 1.4.1.2). Catalysed by glutamate dehydrogenase: FE773_05095.
- (4R)-4-Hydroxy-2-oxoglutarate <=> L-erythro-4-Hydroxyglutamate. L-erythro-4-Hydroxyglutamate + 2-Oxoglutarate <=> (4R)-4-Hydroxy-2-oxoglutarate + L-Glutamate (R05052, EC 2.6.1.1). Catalysed by aspartate aminotransferase: FE773_06805.
- Glyoxylate <=> Glycolate. Glycolate + Acceptor <=> Glyoxylate + Reduced acceptor (R00476, EC 1.1.99.14). Catalysed by glycolate dehydrogenase FAD-linked subunit: FE773_06830; glycolate dehydrogenase iron-sulfur subunit: FE773_03935.
- Ammonia <=> Hydroxylamine. Ammonia + NAD+ + H2O <=> Hydroxylamine + NADH + H+ (R00143, EC 1.7.99.1). Catalysed by hydroxylamine reductase: hcp (FE773_06985).
- L-Aspartate <=> D-Aspartate (R00491, EC 5.1.1.13). Catalysed by aspartate racemase: FE773_06615.
- Acetate <=> Acetyl adenylate. ATP + Acetate <=> Diphosphate + Acetyl adenylate (R00316, EC 6.2.1.1). Catalysed by acetyl-CoA synthetase: acs.
- Acetyl adenylate <=> Acetyl-CoA. Acetyl adenylate + CoA <=> AMP + Acetyl-CoA (R00236, EC 6.2.1.1). Catalysed by acetyl-CoA synthetase: acs.
- Acetyl phosphate <=> Acetate. Acetyl phosphate + H2O <=> Acetate + Orthophosphate (R00317, EC 3.6.1.7). Catalysed by acylphosphatase: FE773_05875.
- L-Cysteate <=> 3-Sulfopyruvate. L-Cysteate + 2-Oxoglutarate <=> 3-Sulfopyruvate + L-Glutamate (R02433, EC 2.6.1.1). Catalysed by aspartate aminotransferase: FE773_06805.
- D-Alanine <=> D-Alanyl-D-alanine. ATP + 2 D-Alanine <=> ADP + Orthophosphate + D-Alanyl-D-alanine (R01150, EC 6.3.2.4). Catalysed by D-alanine-D-alanine ligase: FE773_05880.
- 3-Sulfinylpyruvate <=> 3-Sulfino-L-alanine. 3-Sulfino-L-alanine + 2-Oxoglutarate <=> 3-Sulfinylpyruvate + L-Glutamate (R02619, EC 2.6.1.1). Catalysed by aspartate aminotransferase: FE773_06805.
- L-Cysteine + [Enzyme]-cysteine <=> [Enzyme]-S-sulfanylcysteine. [Enzyme]-cysteine + L-Cysteine <=> [Enzyme]-S-sulfanylcysteine + L-Alanine (R07460, EC 2.8.1.7). Catalysed by cysteine desulfurase: FE773_06855.
- Mercaptopyruvate <=> L-Cysteine. L-Cysteine + 2-Oxoglutarate <=> Mercaptopyruvate + Glutamate (R00896, EC 2.6.1.1). Catalysed by aspartate aminotransferase: FE773_06805.
- Phosphoenolpyruvate <=> Pyruvate. Nucleoside triphosphate + Pyruvate <=> NDP + Phosphoenolpyruvate (R02320, EC 2.7.1.40). Catalysed by pyruvate kinase: pyk.
- Oxaloacetate <=> L-Aspartate. L-Aspartate + H2O + Oxygen <=> Oxaloacetate + Ammonia + Hydrogen peroxide (R00357, EC 1.4.3.16). Catalysed by L-aspartate oxidase: nadB.
- D-Glutamate <=> D-Glutamine. D-Glutamine + H2O <=> D-Glutamate + Ammonia (R01579, EC 3.5.1.2). Catalysed by phosphoribosylformylglycinamidine synthase subunit PurQ / glutaminase: purQ.
- L-Phenylalanine <=> 2-Phenylacetamide. L-Phenylalanine + Oxygen <=> 2-Phenylacetamide + CO2 (R00698, EC 1.11.1.21). Catalysed by catalase-peroxidase: katG (FE773_00275).
- 4-Coumaryl alcohol <=> p-Hydroxyphenyl lignin (R04007, EC 1.11.1.21). Catalysed by catalase-peroxidase: katG.
- Coniferyl alcohol <=> Guaiacyl lignin (R02596, EC 1.11.1.21). Catalysed by catalase-peroxidase: katG.
- Sinapyl alcohol <=> Syringyl lignin (R03919, EC 1.11.1.21). Catalysed by catalase-peroxidase: katG.
- Itaconate <=> Itaconyl-CoA. ATP + Itaconate + CoA <=> ADP + Orthophosphate + Itaconyl-CoA (R02404, EC 6.2.1.5). Catalysed by succinyl-CoA synthetase alpha subunit: sucD; succinyl-CoA synthetase beta subunit: sucC.
- GTP <=> Guanosine 3'-diphosphate 5'-triphosphate. ATP + GTP <=> AMP + Guanosine 3'-diphosphate 5'-triphosphate (R00429, EC 2.7.6.5). Catalysed by GTP diphosphokinase / guanosine-3',5'-bis(diphosphate) 3'-diphosphatase: FE773_07950.
- Guanosine 3'-diphosphate 5'-triphosphate <=> Guanosine 3',5'-bis(diphosphate). Guanosine 3'-diphosphate 5'-triphosphate + H2O <=> Guanosine 3',5'-bis(diphosphate) + Orthophosphate (R03409, EC 3.6.1.11, 3.6.1.40). Catalysed by exopolyphosphatase / guanosine-5'-triphosphate,3'-diphosphate pyrophosphatase: FE773_02635, FE773_06875.
- Guanosine 3',5'-bis(diphosphate) <=> GDP. Guanosine 3',5'-bis(diphosphate) + H2O <=> GDP + Diphosphate (R00336, EC 3.1.7.2). Catalysed by GTP diphosphokinase / guanosine-3',5'-bis(diphosphate) 3'-diphosphatase: FE773_07950.
- GDP <=> GTP. GTP + Pyruvate <=> GDP + Phosphoenolpyruvate (R00430, EC 2.7.1.40). Catalysed by pyruvate kinase: pyk.
- Guanine <=> GMP. GMP + Diphosphate <=> Guanine + 5-Phospho-alpha-D-ribose 1-diphosphate (R01229, EC 2.4.2.22). Catalysed by xanthine phosphoribosyltransferase: FE773_03060.
- Xanthine <=> Xanthosine 5'-phosphate. Xanthosine 5'-phosphate + Diphosphate <=> Xanthine + 5-Phospho-alpha-D-ribose 1-diphosphate (R02142, EC 2.4.2.22). Catalysed by xanthine phosphoribosyltransferase: FE773_03060.
- Xanthosine 5'-phosphate <=> Xanthosine. Xanthosine 5'-phosphate + H2O <=> Xanthosine + Orthophosphate (R02719, EC 3.1.3.5). Catalysed by 5'/3'-nucleotidase: surE; 5'-nucleotidase / UDP-sugar diphosphatase: FE773_00540.
- dGTP <=> dGMP. dGTP + H2O <=> dGMP + Diphosphate (R01855, EC 3.6.1.-). Catalysed by XTP/dITP diphosphohydrolase: rdgB (FE773_02830).
- Deoxyguanosine <=> dGMP. dGMP + H2O <=> Deoxyguanosine + Orthophosphate (R01968, EC 3.1.3.5). Catalysed by 5'/3'-nucleotidase: surE; 5'-nucleotidase / UDP-sugar diphosphatase: FE773_00540.
- GTP <=> dGTP. GTP + Formate <=> dGTP + CO2 + H2O (R11633, EC 1.1.98.6). Catalysed by ribonucleoside-triphosphate reductase (formate): FE773_01270.
- Tetrahydrofolate <=> 10-Formyltetrahydrofolate. 10-Formyltetrahydrofolate + H2O <=> Formate + Tetrahydrofolate (R00944, EC 3.5.1.10). Catalysed by formyltetrahydrofolate deformylase: purU (FE773_03570).
- Folinic acid <=> 5,10-Methenyltetrahydrofolate. ATP + Folinic acid + H+ <=> ADP + Orthophosphate + 5,10-Methenyltetrahydrofolate (R02301, EC 6.3.3.2). Catalysed by 5-formyltetrahydrofolate cyclo-ligase: FE773_08585.
- Tetrahydrofolate <=> 10-Formyltetrahydrofolate. L-Methionyl-tRNA + 10-Formyltetrahydrofolate <=> Tetrahydrofolate + N-Formylmethionyl-tRNA (R03940, EC 2.1.2.9). Catalysed by methionyl-tRNA formyltransferase: FE773_07710.
- Tetrahydrofolate <=> 5,10-Methenyltetrahydrofolate. 5'-Phosphoribosylglycinamide + 5,10-Methenyltetrahydrofolate + H2O <=> 5'-Phosphoribosyl-N-formylglycinamide + Tetrahydrofolate (R04326, EC 2.1.2.2). Catalysed by phosphoribosylglycinamide formyltransferase 1: FE773_05990.
- L-Methionine <=> Methanethiol. O-Acetyl-L-homoserine + Methanethiol <=> L-Methionine + Acetate (R00651, EC 2.5.1.49). Catalysed by O-acetylhomoserine (thiol)-lyase: FE773_06480.
- Hydrogen sulfide <=> Thiosulfate. Thiosulfate + Menaquinol <=> Sulfite + Hydrogen sulfide + Menaquinone (R10149, EC 1.8.5.5). Catalysed by thiosulfate reductase / polysulfide reductase chain A: FE773_08475.
- Adenylyl sulfate <=> P1,P4-Bis(5'-adenosyl)tetraphosphate. Adenylyl sulfate + ATP <=> Sulfate + P1,P4-Bis(5'-adenosyl)tetraphosphate (R01618, EC 2.7.7.53). Catalysed by ATP adenylyltransferase: FE773_05525.
- AMP <=> Adenine. AMP + Diphosphate <=> Adenine + 5-Phospho-alpha-D-ribose 1-diphosphate (R00190, EC 2.4.2.7). Catalysed by adenine phosphoribosyltransferase: FE773_06240.
- P1,P4-Bis(5'-adenosyl)tetraphosphate <=> ADP. ADP + ATP <=> Orthophosphate + P1,P4-Bis(5'-adenosyl)tetraphosphate (R00126, EC 2.7.7.53). Catalysed by ATP adenylyltransferase: FE773_05525.
- 3',5'-Cyclic AMP <=> AMP. 3',5'-Cyclic AMP + H2O <=> AMP (R00191, EC 3.1.4.53). Catalysed by 3',5'-cyclic-AMP phosphodiesterase: FE773_00730.
- dATP <=> dADP. dATP + Pyruvate <=> dADP + Phosphoenolpyruvate (R01138, EC 2.7.1.40). Catalysed by pyruvate kinase: pyk.
- dADP <=> dAMP. ATP + dAMP <=> ADP + dADP (R01547, EC 2.7.4.3). Catalysed by adenylate kinase: FE773_05455.
- dAMP <=> Deoxyadenosine. dAMP + H2O <=> Deoxyadenosine + Orthophosphate (R02088, EC 3.1.3.5). Catalysed by 5'/3'-nucleotidase: surE; 5'-nucleotidase / UDP-sugar diphosphatase: FE773_00540.
- ATP <=> dATP. ATP + Formate <=> dATP + CO2 + H2O (R11634, EC 1.1.98.6). Catalysed by ribonucleoside-triphosphate reductase (formate): FE773_01270.
- Phytyl diphosphate <=> Geranylgeranyl diphosphate. Geranylgeranyl diphosphate + 3 H+ + 3 NADPH <=> Phytyl diphosphate + 3 NADP+ (R02063, EC 1.3.1.83). Catalysed by geranylgeranyl diphosphate/geranylgeranyl-bacteriochlorophyllide a reductase: FE773_02195.
- 1-(5'-Phosphoribosyl)-5-amino-4-imidazolecarboxamide <=> 5-Amino-4-imidazolecarboxyamide. 1-(5'-Phosphoribosyl)-5-amino-4-imidazolecarboxamide + Diphosphate <=> 5-Amino-4-imidazolecarboxyamide + 5-Phospho-alpha-D-ribose 1-diphosphate (R04378, EC 2.4.2.7). Catalysed by adenine phosphoribosyltransferase: FE773_06240.
- Dimethylallyl diphosphate <=> tRNA containing 6-isopentenyladenosine. Dimethylallyl diphosphate + tRNA adenine <=> Diphosphate + tRNA containing 6-isopentenyladenosine (R01122, EC 2.5.1.75). Catalysed by tRNA dimethylallyltransferase: miaA (FE773_02935).
- 2-Oxobutanoate <=> Propanoyl-CoA. 2 Oxidized ferredoxin + 2-Oxobutanoate + CoA <=> 2 Reduced ferredoxin + Propanoyl-CoA + CO2 + 2 H+ (R01199, EC 1.2.7.1). Catalysed by pyruvate ferredoxin oxidoreductase alpha subunit: FE773_03130; pyruvate ferredoxin oxidoreductase beta subunit: FE773_03135; pyruvate ferredoxin oxidoreductase delta subunit: FE773_03125; pyruvate ferredoxin oxidoreductase gamma subunit: FE773_03120.
- D-Fructose 1-phosphate <=> Glycerone phosphate. D-Fructose 1-phosphate <=> Glycerone phosphate + D-Glyceraldehyde (R02568, EC 4.1.2.13). Catalysed by fructose-bisphosphate aldolase, class II: fbaA.
- CTP <=> CMP. CTP + H2O <=> CMP + Diphosphate (R00515, EC 3.6.1.-). Catalysed by nucleoside triphosphate pyrophosphatase: FE773_00400.

This pathway is Metabolic pathways - Caminibacter mediatlanticus.
KEGG pathway cmed01100
